Artificial reactions in Homo sapiens
Subsystem of ecModel_batch (SysBioChalmers/EnzymeConstrained_humanModels), a genome-scale metabolic model of Homo sapiens. It holds 3 reactions.

reaction | equation | compartment | EC | gene rule | PMID
HMR_9725 | NADP+ [cytosol] + NADPH [nucleus] -> NADP+ [nucleus] + NADPH [cytosol] | several | - | - | -
HMR_10017 | ATP + 0.1914 margaric acid + 0.1001 myristic acid + 0.0825 oleate + 1.0027 palmitate + 0.3868 pentadecylic acid + sn-glycerol-3-phosphate + 0.2365 stearate -> AMP + PPi + phosphatidate | cytosol | - | - | -
HMR_9725_REV: (reversible) | NADP+ [nucleus] + NADPH [cytosol] -> NADP+ [cytosol] + NADPH [nucleus] | several | - | - | -